Cardiolipin Biosynthesis CL(22:6(4Z,7Z,10Z,13Z,16Z,19Z)/16:1(9Z)/20:4(5Z,8Z,11Z,14Z)/20:2(11Z,14Z)) (SMP0237240)

Organism: Homo sapiens
Category: Metabolite Pathway / Metabolic

Description:
Cardiolipin (CL) is an important component of the inner mitochondrial membrane where it constitutes about 20% of the total lipid composition. It is essential for the optimal function of numerous enzymes that are involved in mitochondrial energy metabolism (Wikipedia). Cardiolipin biosynthesis occurs mainly in the mitochondria, but there also exists an alternative synthesis route for CDP-diacylglycerol that takes place in the endoplasmic reticulum. This second route may supplement this pathway. All membrane-localized enzymes are coloured dark green in the image. First, dihydroxyacetone phosphate (or glycerone phosphate) from glycolysis is used by the cytosolic enzyme glycerol-3-phosphate dehydrogenase [NAD(+)] to synthesize sn-glycerol 3-phosphate. Second, the mitochondrial outer membrane enzyme glycerol-3-phosphate acyltransferase esterifies an acyl-group to the sn-1 position of sn-glycerol 3-phosphate to form 1-acyl-sn-glycerol 3-phosphate (lysophosphatidic acid or LPA). Third, the enzyme 1-acyl-sn-glycerol-3-phosphate acyltransferase converts LPA into phosphatidic acid (PA or 1,2-diacyl-sn-glycerol 3-phosphate) by esterifying an acyl-group to the sn-2 position of the glycerol backbone. PA is then transferred to the inner mitochondrial membrane to continue cardiolipin synthesis. Fourth, magnesium-dependent phosphatidate cytidylyltransferase catalyzes the conversion of PA into CDP-diacylglycerol. Fifth, CDP-diacylglycerol--glycerol-3-phosphate 3-phosphatidyltransferase synthesizes phosphatidylglycerophosphate (PGP). Sixth, phosphatidylglycerophosphatase and protein-tyrosine phosphatase dephosphorylates PGP to form phosphatidylglycerol (PG). Last, cardiolipin synthase catalyzes the synthesis of cardiolipin by transferring a phosphatidyl group from a second CDP-diacylglycerol to PG. It requires a divalent metal cation cofactor.

Proteins:
Glycerol-3-phosphate dehydrogenase [NAD(+)], cytoplasmic (GPD1, P21695); 1-Acyl-sn-glycerol-3-phosphate acyltransferase epsilon (AGPAT5, Q9NUQ2); Phosphatidate cytidylyltransferase 2 (CDS2, O95674); CDP-diacylglycerol--glycerol-3-phosphate 3-phosphatidyltransferase, mitochondrial (PGS1, Q32NB8); Phosphatidylglycerophosphatase and protein-tyrosine phosphatase 1 (PTPMT1, Q8WUK0); Cardiolipin synthase (CRLS1, Q9UJA2); Glycerol-3-phosphate acyltransferase

Genes in the diagram:
GPAM

Metabolites:
CDP-DG(20:4(5Z,8Z,11Z,14Z)/20:2(11Z,14Z)); CDP-DG(22:6(4Z,7Z,10Z,13Z,16Z,19Z)/16:1(9Z)); Coenzyme A; Cytidine monophosphate; Cytidine triphosphate; Dihydroxyacetone phosphate; Docosahexaenoyl-CoA; Glycerol 3-phosphate; Hydrogen Ion; LysoPA(22:6(4Z,7Z,10Z,13Z,16Z,19Z)/0:0); NAD; NADH; PA(22:6(4Z,7Z,10Z,13Z,16Z,19Z)/16:1(9Z)); Palmitoleyl-CoA; PG(16:0/16:0); PGP(22:6(4Z,7Z,10Z,13Z,16Z,19Z)/16:1(9Z)); Phosphate; Pyrophosphate; Water

Reactions among these elements:
1. Dihydroxyacetone phosphate + NADH => Glycerol 3-phosphate + NAD; enzyme: Glycerol-3-phosphate dehydrogenase [NAD(+)], cytoplasmic (GPD1)
2. Docosahexaenoyl-CoA + Glycerol 3-phosphate => Coenzyme A + LysoPA(22:6(4Z,7Z,10Z,13Z,16Z,19Z)/0:0); enzyme: Glycerol-3-phosphate acyltransferase (GPAM)
3. LysoPA(22:6(4Z,7Z,10Z,13Z,16Z,19Z)/0:0) + Palmitoleyl-CoA => PA(22:6(4Z,7Z,10Z,13Z,16Z,19Z)/16:1(9Z)) + Coenzyme A; enzyme: 1-Acyl-sn-glycerol-3-phosphate acyltransferase epsilon (AGPAT5)
4. Cytidine triphosphate + PA(22:6(4Z,7Z,10Z,13Z,16Z,19Z)/16:1(9Z)) => Pyrophosphate + CDP-DG(22:6(4Z,7Z,10Z,13Z,16Z,19Z)/16:1(9Z)); enzyme: Phosphatidate cytidylyltransferase 2 (CDS2)
5. CDP-DG(22:6(4Z,7Z,10Z,13Z,16Z,19Z)/16:1(9Z)) + Glycerol 3-phosphate => PGP(22:6(4Z,7Z,10Z,13Z,16Z,19Z)/16:1(9Z)) + Cytidine monophosphate; enzyme: CDP-diacylglycerol--glycerol-3-phosphate 3-phosphatidyltransferase, mitochondrial (PGS1)

References:
PMID 16678169, PMID 21173190, PMID 22409430, PMID 16460752, PMID 24549054, PMID 7772607, PMID 14702039, PMID 17974005